Ubiquinone and other terpenoid-quinone biosynthesis in Kurthia massiliensis
Subsystem of 1033739.3 (emmamglass/ProbioticsAndWomensHealth), a genome-scale metabolic model of Kurthia massiliensis. It holds 20 reactions and 24 genes.
The model file names no subsystems; reactions are grouped by the subsystem or pathway that their identifiers have in BiGG, VMH, KEGG or MetaCyc, so a group may be only a fragment of its pathway.
Identifiers like jan:Jann_1329 are KEGG genes, often of other species, which seem to stand in for this genome's matching genes.

reaction | equation | compartment | EC | gene rule | PMID
rxn00965_c: 4-Hydroxybenzoyl-CoA hydrolase | 4-Hydroxybenzoyl-CoA + H2O -> 4-Hydroxybenzoate + CoA + H+ | cytosol | 3.1.2.23 | jan:Jann_1329 or bkw:BkAM31D_23375 or ebh:BSEPE_1076 | -
rxn37937_c: Tyrosine Transaminase | L-Tyrosine + 2-Oxoglutarate <-> p-hydroxyphenylpyruvate + L-Glutamate | cytosol | 2.6.1.1, 2.6.1.5, 2.6.1.57 | dhy:DESAM_23147 or tphg:FUT81_09625 or kur:ASO14_1977 or mdv:C5Q96_00430 | -
rxn32357_c: R05614 | 2-Octaprenyl-3-methyl-5-hydroxy-6-methoxy-1,4-benzoquinone + S-Adenosyl-L-methionine <-> Ubiquinone-8 + S-Adenosyl-homocysteine + 3 H+ | cytosol | 2.1.1.64 | nsp:BMF81_01497 or erwi:GN242_06500 or tro:trd_1295 | -
rxn03395_c: S-Adenosyl-L-Methionine:3-(All-Trans-Octaprenyl)Benzene-1,2-Diol 2-O-Methyltransferase | 2-Octaprenyl-6-hydroxyphenol + S-Adenosyl-L-methionine <-> 2-Octaprenyl-6-methoxyphenol + S-Adenosyl-homocysteine + H+ | cytosol | 2.1.1.222 | nsp:BMF81_01497 or erwi:GN242_06500 or tro:trd_1295 | -
rxn33220_c: S-Adenosyl-L-Methionine:3-Polyprenylcatechol 1-O-Methyltransferase; | 3-Polyprenylcatechol + S-Adenosyl-L-methionine <-> 2-Polyprenyl-6-methoxyphenol + S-Adenosyl-homocysteine + H+ | cytosol | 2.1.1.-, 2.1.1.222 | nsp:BMF81_01497 or erwi:GN242_06500 or tro:trd_1295 | -
rxn15785_c: R08781 | 2-Polyprenyl-3-methyl-5-hydroxy-6-methoxy-1,4-benzoquinone + S-Adenosyl-L-methionine <-> S-Adenosyl-homocysteine + Q | cytosol | 2.1.1.114, 2.1.1.64 | nsp:BMF81_01497 or erwi:GN242_06500 or tro:trd_1295 | -
rxn15783_c: R08774 | 2-Polyprenyl-6-methoxy-1,4-benzoquinone + S-Adenosyl-L-methionine <-> 2-Polyprenyl-3-methyl-6-methoxy-1,4-benzoquinone + S-Adenosyl-homocysteine + H+ | cytosol | 2.1.1.201 | kur:ASO14_1984 or psac:PSM36_0785 or nwa:Nwat_0856 | -
rxn06831_c: S-Adenosyl-L-Methione:Demethylmenaquinone Methyltransferase | 2dmmq7 + S-Adenosyl-L-methionine <-> S-Adenosyl-homocysteine + H+ + mql7 | cytosol | 2.1.1.163 | kur:ASO14_1984 or psac:PSM36_0785 or nwa:Nwat_0856 | -
rxn16584_c: S-adenosyl-L-methione:demethylmenaquinol methyltransferase | Demethylmenaquinol + S-Adenosyl-L-methionine <-> S-Adenosyl-homocysteine + H+ + Menaquinol | cytosol | 2.1.1.163 | kur:ASO14_1984 or psac:PSM36_0785 or nwa:Nwat_0856 | -
rxn11156_c: Nadh:Menaquinone Oxidoreductase | mql7 + NADH + H+ <-> Menaquinol + NAD | cytosol | 1.6.5.2 | krs:EQG70_10565 or pms:KNP414_04849 | -
rxn19940_c: Menf | Chorismate <-> Isochorismate | cytosol | 5.4.4.2, 5.4.99.6 | kzo:NCTC404_02971 or siv:SSIL_0947 | -
rxn17648_c: Sephchc Synthase | 2-Oxoglutarate + H+ + Isochorismate -> 2-Succinyl-5-enolpyruvyl-6-hydroxy-3-cyclohexene-1-carboxylate + CO2 | cytosol | 2.2.1.9 | kur:ASO14_770 | -
rxn25492_c: 5-Enolpyruvoyl-6-Hydroxy-2-Succinylcyclohex-3-Ene-1-Carboxylate Pyruvate-Lyase [(1R,6R)-6-Hydroxy-2-Succinylcyclohexa-2,4-Diene-1-Carboxylate-Forming] | 2-Succinyl-5-enolpyruvyl-6-hydroxy-3-cyclohexene-1-carboxylate -> SHCHC + Pyruvate | cytosol | 4.2.99.20 | kzo:NCTC404_02969 | -
rxn20471_c: (1R,6R)-6-hydroxy-2-succinylcyclohexa-2,4-diene-1-carboxylate hydrolyase (2-succinylbenzoate-forming) | SHCHC -> H2O + Succinylbenzoate | cytosol | 4.2.1.113 | rst:ATY39_12770 | -
rxn02831_c: O-Succinylbenzoate:CoA ligase (AMP-forming) | Succinylbenzoate + ATP + CoA -> Succinylbenzoyl-CoA + PPi + AMP + H+ | cytosol | 6.2.1.26 | rst:ATY39_09555 | -
rxn32673_c: Naphthoate Synthase | H+ + Succinylbenzoyl-CoA <-> H2O + 1,4-Dihydroxy-2-naphthoyl-CoA | cytosol | 4.1.3.36 | kur:ASO14_772 | -
rxn25494_c: 1,4-dihydroxy-2-naphthoyl-CoA hydrolase | 1,4-Dihydroxy-2-naphthoyl-CoA + H2O -> CoA + H+ + 1-4-Dihydroxy-2-naphthoate | cytosol | 3.1.2.28 | sure:SporoP32a_04445 | -
rxn04673_c: rxn04673 | 1-4-Dihydroxy-2-naphthoate + Phytyl diphosphate -> Demethylphylloquinone + CO2 + PPi + 2 H+ | cytosol | 2.5.1.- | kur:ASO14_210 | -
rxn04674_c: rxn04674 | Demethylphylloquinone + S-Adenosyl-L-methionine -> Vitamin K1 + S-Adenosyl-homocysteine + H+ | cytosol | 2.1.1.163 | kur:ASO14_1984 or psac:PSM36_0785 or nwa:Nwat_0856 | -
rxn03397_c | 2-Octaprenyl-6-methoxy-1,4-benzoquinone + S-Adenosyl-L-methionine -> 2-Octaprenyl-3-methyl-6-methoxy-1,4-benzoquinone + S-Adenosyl-homocysteine + H+ | cytosol | 2.1.1.201 | kur:ASO14_1984 or psac:PSM36_0785 or nwa:Nwat_0856 | -

Genes: jan:Jann_1329, bkw:BkAM31D_23375, ebh:BSEPE_1076, kur:ASO14_770, dhy:DESAM_23147, tphg:FUT81_09625, kur:ASO14_1977, mdv:C5Q96_00430, krs:EQG70_10565, pms:KNP414_04849, kzo:NCTC404_02969, nsp:BMF81_01497, erwi:GN242_06500, tro:trd_1295, kzo:NCTC404_02971, siv:SSIL_0947, rst:ATY39_09555, kur:ASO14_1984, psac:PSM36_0785, nwa:Nwat_0856, rst:ATY39_12770, kur:ASO14_210, sure:SporoP32a_04445, kur:ASO14_772